Path2Models BMID000000141547: Streptomycin biosynthesis
Organism: Bacillus subtilis subsp. subtilis str. RO-NN-1
6 reactions and 8 genes.
The model assigns no subsystems; reactions are grouped by the KEGG pathway of their KEGG reaction, so a group may be only a fragment of its pathway. Arrows are two-way because the pipeline did not curate directions.

reaction | equation | compartment | EC | gene rule | PMID
ATP:D-glucose 6-phosphotransferase | H(+) + beta-D-glucose 6-phosphate(2-) + ADP <=> ATP + D-glucopyranose | intracellular | 2.7.1.1, 2.7.1.2 | I33_2567 | -
1D-myo-Inositol 3-phosphate phosphohydrolase | H2O + 1D-myo-inositol 3-phosphate(2-) <=> myo-inositol + phosphate | intracellular | 3.1.3.25 | I33_1649 | -
myo-Inositol:NAD+ 2-oxidoreductase | H(+) + NADH(2-) + 2,4,6/3,5-pentahydroxycyclohexanone <=> myo-inositol + NAD(+) | intracellular | 1.1.1.18 | I33_0641 or I33_2824 or I33_4139 | -
dTDPglucose 4,6-hydro-lyase | H2O + dTDP-4-dehydro-6-deoxy-alpha-D-glucose <=> dTDP-alpha-D-glucose | intracellular | 4.2.1.46 | I33_3934 | -
dTTP:alpha-D-glucose-1-phosphate thymidylyltransferase | H(+) + diphosphate(3-) + dTDP-alpha-D-glucose <=> H(+) + dTTP(3-) + alpha-D-glucose 1-phosphate(2-) | intracellular | 2.7.7.24, 2.7.7.33 | I33_3935 | -
alpha-D-Glucose 1-phosphate 1,6-phosphomutase | beta-D-glucose 6-phosphate(2-) <=> alpha-D-glucose 1-phosphate(2-) | intracellular | 5.4.2.2, 5.4.2.5 | I33_1058 | -